AGORA 1.03 Bacillus infantis NRRL B-14911: Aminosugar metabolism
Organism: Bacillus infantis NRRL B-14911
16 reactions and 27 genes.

reaction | equation | compartment | EC | gene rule | PMID
Hexosaminidase | N,N-diacetylchitobiose + H2O <-> 2 N-acetyl-D-glucosamine | cytosol | 3.2.1.52 | g.210869.CDS.4671 | -
N-Acetylglucosamine 2-Epimerase | N-acetyl-D-glucosamine <-> N-acetyl-D-mannosamine | cytosol | 5.1.3.8 | g.210869.CDS.4516 | -
N-Acetyl-D-Mannosamine Kinase | N-acetyl-D-mannosamine + ATP -> N-acetyl-D-mannosamine 6-phosphate(2-) + ADP + H+ | cytosol | 2.7.1.60 | g.210869.CDS.1991 or g.210869.CDS.4879 or g.210869.CDS.3911 | -
N-acetylmannosamine 6-phosphate epimerase | N-acetyl-D-mannosamine 6-phosphate(2-) <-> N-acetyl-D-glucosamine 6-phosphate(2-) | cytosol | 5.1.3.9 | g.210869.CDS.3992 | -
Phosphoacetylglucosamine Mutase | N-acetyl-D-glucosamine 6-phosphate(2-) <-> N-Acetyl-D-glucosamine 1-phosphate | cytosol | 5.4.2.3 | g.210869.CDS.3355 | -
UDP-N-Acetylglucosamine Diphosphorylase | N-Acetyl-D-glucosamine 1-phosphate + H+ + UTP -> Diphosphate + UDP-N-acetyl-alpha-D-glucosamine(2-) | cytosol | 2.7.7.23 | (g.210869.CDS.880 and g.210869.CDS.880) or g.210869.CDS.4136 | -
UDP-N-acetylglucosamine 2-epimerase | UDP-N-acetyl-alpha-D-glucosamine(2-) <-> UDP-N-acetyl-D-mannosamine | cytosol | 5.1.3.14 | g.210869.CDS.2292 or g.210869.CDS.4256 | -
beta-1,4-N-acetylmannosaminyltransferase | UDP-N-acetyl-D-mannosamine + Undecaprenyl diphospho N-acetyl-glucosamine <-> N-Acetyl-beta-D-mannosaminyl-1,4-N-acetyl-D- glucosaminyldiphosphoundecaprenol + H+ + UDP | cytosol | - | g.210869.CDS.4814 | -
UDP-N-acetyl-D-glucosamine 2-epimerase (Hydrolysis) | H2O + UDP-N-acetyl-alpha-D-glucosamine(2-) <-> N-acetyl-D-mannosamine + H+ + UDP | cytosol | 3.2.1.183, 5.1.3.14, 5.1.3.7 | g.210869.CDS.4256 or g.210869.CDS.2292 | -
UDP-N-Acetylglucosamine 4-Epimerase | UDP-N-acetyl-alpha-D-glucosamine(2-) <-> UDP-N-acetyl-D-galactosamine(2-) | cytosol | 5.1.3.2, 5.1.3.7 | g.210869.CDS.201 or g.210869.CDS.4489 or g.210869.CDS.4076 or g.210869.CDS.2098 or g.210869.CDS.4264 | -
UDP-N-acetylglucosamine 1-carboxyvinyltransferase (EC 2.5.1.7) | Phosphoenolpyruvate + UDP-N-acetyl-alpha-D-glucosamine(2-) <-> phosphate + UDP-N-acetyl-3-O-(1-carboxyvinyl)-D-glucosamine | cytosol | 2.5.1.7 | g.210869.CDS.4763 or g.210869.CDS.4255 | -
N-Acetylglucosamine-6-Phosphate Deacetylase | N-acetyl-D-glucosamine 6-phosphate(2-) + H2O -> acetate + D-Glucosamine 6-phosphate | cytosol | 3.5.1.25 | g.210869.CDS.4321 or g.210869.CDS.4229 | -
Glucosamine-6-Phosphate Deaminase | D-Glucosamine 6-phosphate + H2O -> D-Fructose 6-phosphate + Ammonium | cytosol | 3.5.99.6 | g.210869.CDS.4369 or g.210869.CDS.4120 or g.210869.CDS.4567 | -
Glutamine-Fructose-6-Phosphate Transaminase | D-Fructose 6-phosphate + L-glutamine -> D-Glucosamine 6-phosphate + L-glutamate(1-) | cytosol | 2.6.1.16 | g.210869.CDS.4099 or g.210869.CDS.575 | -
N-Acetylglucosamine Kinase | N-acetyl-D-glucosamine + ATP -> N-acetyl-D-glucosamine 6-phosphate(2-) + ADP + H+ | cytosol | 2.7.1.59 | - | -
CDPglucose 4,6-hydro-lyase | CDPglucose -> CDP-4-dehydro-6-deoxy-D-glucose + H2O | cytosol | - | g.210869.CDS.2936 | -

Genes: g.210869.CDS.4516, g.210869.CDS.3355, g.210869.CDS.4321, g.210869.CDS.4229, g.210869.CDS.4671, g.210869.CDS.3992, g.210869.CDS.1991, g.210869.CDS.4879, g.210869.CDS.3911, g.210869.CDS.2936, g.210869.CDS.4369, g.210869.CDS.4120, g.210869.CDS.4567, g.210869.CDS.4099, g.210869.CDS.575, g.210869.CDS.4814, g.210869.CDS.2292, g.210869.CDS.4256, g.210869.CDS.201, g.210869.CDS.4489, g.210869.CDS.4076, g.210869.CDS.2098, g.210869.CDS.4264, g.210869.CDS.4763, g.210869.CDS.4255, g.210869.CDS.880, g.210869.CDS.4136